One subsystem of Path2Models BMID000000142831, a genome-scale metabolic model of Providencia stuartii (strain MRSN 2154): 6 reactions and 3 genes.
The model assigns no subsystems; reactions are grouped by the KEGG pathway of their KEGG reaction, so a group may be only a fragment of its pathway. Arrows are two-way because the pipeline did not curate directions.

1. R07771, EC 2.7.7.63
   AMP + a [lipoyl-carrier protein] N6-lipoyl-L-lysine <=> lipoyl-AMP(1-) + apoprotein  (intracellular)
   Genes: S70_19395
   KEGG R07771

2. ATP:lipoate adenylyltransferase, EC 2.7.7.63
   H(+) + lipoate + ATP <=> diphosphate(3-) + lipoyl-AMP(1-)  (intracellular)
   Genes: S70_19395
   KEGG R07770

3. lipoyl-[acp]:protein N6-lipoyltransferase, EC 2.3.1.181
   holo-[acyl-carrier protein] + a [lipoyl-carrier protein] N6-lipoyl-L-lysine <=> Lipoyl-[acp] + apoprotein  (intracellular)
   Genes: S70_15325
   KEGG R07769

4. octanoyl-[acp]:sulfur sulfurtransferase, EC 2.8.1.8
   2 5'-deoxyadenosine + 2 L-methionine zwitterion + Lipoyl-[acp] <=> 2 S-adenosyl-L-methionine + 2 a sulfur acceptor + octanoyl-[acyl-carrier protein]  (intracellular)
   Genes: S70_15320
   KEGG R07768

5. protein N6-(octanoyl)lysine:sulfur sulfurtransferase, EC 2.8.1.8
   2 5'-deoxyadenosine + 2 L-methionine zwitterion + a [lipoyl-carrier protein] N6-lipoyl-L-lysine <=> 2 S-adenosyl-L-methionine + Protein N6-(octanoyl)lysine + 2 a sulfur acceptor  (intracellular)
   Genes: S70_15320
   KEGG R07767

6. octanoyl-[acp]:protein N6-octanoyltransferase, EC 2.3.1.181
   apoprotein + octanoyl-[acyl-carrier protein] <=> Protein N6-(octanoyl)lysine + holo-[acyl-carrier protein]  (intracellular)
   Genes: S70_15325
   KEGG R07766

Subsystem: Lipoic acid metabolism